Phospholipid Biosynthesis CL(18:1(9Z)/17:0cycw7/14:0/14:0) (SMP0001648, PW001633)

Organism: Escherichia coli
Category: Metabolite Pathway / Metabolic

Summary:
Phospholipids are membrane components in E. coli. The major phospholipids of E. coli are phosphatidylethanolamine, phosphatidylglycerol, and cardiolipin. All phospholipids contain sn-glycerol-3-phosphate esterified with fatty acids at the sn-1 and sn-2 positions. The reaction starts from a glycerone phosphate (dihydroxyacetone phosphate) produced in glycolysis. The glycerone phosphate is transformed into an sn-glycerol 3-phosphate (glycerol 3 phosphate) by NADPH-driven glycerol-3-phosphate dehydrogenase. sn-Glycerol 3-phosphate is transformed to a 1-acyl-sn-glycerol 3-phosphate (lysophosphatidic acid). This can be achieved by an sn-glycerol-3-phosphate acyltransferase that interacts either with a long-chain acyl-CoA or with an acyl-[acp]. The 1-acyl-sn-glycerol 3-phosphate is transformed into a 1,2-diacyl-sn-glycerol 3-phosphate (phosphatidic acid) through a 1-acylglycerol-3-phosphate O-acyltransferase. This compound is then converted into a CPD-diacylglycerol through a CTP phosphatidate cytididyltransferase. CPD-diacylglycerol can be transformed either into an L-1-phosphatidylserine or an L-1-phosphatidylglycerol-phosphate through a phosphatidylserine synthase or a phosphatidylglycerophosphate synthase, respectively. The L-1-phosphatidylserine transforms into L-1-phosphatidylethanolamine through a phosphatidylserine decarboxylase. On the other hand, L-1-phosphatidylglycerol-phosphate gets transformed into an L-1-phosphatidyl-glycerol through a phosphatidylglycerophosphatase. These 2 products combine to produce a cardiolipin and an ethanolamine. The L-1 phosphatidyl-glycerol can also interact with cardiolipin synthase resulting in a glycerol and a cardiolipin.

Reactions:
1. Dihydroxyacetone phosphate + Hydrogen Ion + NADPH => NADP + Glycerol 3-phosphate; enzyme: glycerol-3-phosphate dehydrogenase (aerobic) (gpsA); EC 1.1.1.94
2. Acyl carrier protein (acpP) + Glycerol 3-phosphate => Acyl carrier protein (acpP) + LPA(18:1(9Z)/0:0); enzyme: Glycerol-3-phosphate acyltransferase (plsB)
3. LPA(18:1(9Z)/0:0) + Stearoyl-CoA => Coenzyme A + DG(19:1(9Z)/18:1(9Z)/0:0); enzyme: 1-acyl-sn-glycerol-3-phosphate acyltransferase (plsC)
4. Cytidine triphosphate + Hydrogen Ion + DG(19:1(9Z)/18:1(9Z)/0:0) => CDP-DG(19:1(9Z)/18:1(9Z)) + Pyrophosphate; enzyme: Phosphatidate cytidylyltransferase (cdsA)
5. CDP-DG(19:1(9Z)/18:1(9Z)) + Glycerol 3-phosphate => Cytidine monophosphate + Hydrogen Ion + PGP(18:1(9Z)/18:1(9Z)); enzyme: CDP-diacylglycerol--glycerol-3-phosphate 3-phosphatidyltransferase (pgsA)
6. CDP-DG(19:1(9Z)/18:1(9Z)) + L-Serine => Cytidine monophosphate + Hydrogen Ion + PS(19:iso/18:1(9Z)); enzyme: CDP-diacylglycerol--serine O-phosphatidyltransferase (pssA)
7. Acyl carrier protein (acpP) + LPA(18:1(9Z)/0:0) => Acyl carrier protein (acpP) + DG(19:1(9Z)/18:1(9Z)/0:0); enzyme: 1-acyl-sn-glycerol-3-phosphate acyltransferase (plsC)
8. Octadecenoyl-CoA (N-C18:1CoA) + Glycerol 3-phosphate => Coenzyme A + LPA(18:1(9Z)/0:0); enzyme: Glycerol-3-phosphate acyltransferase (plsB)
9. PE(17:0cycw7c/17:0cycw7c) + PG(18:1(9Z)/14:0(3-OH)) => Ethanolamine + CL(18:1(9Z)/17:0cycw7c/14:0/14:0); enzyme: cardiolipin synthase c (clsC)

Linked pathways:
glycolysis and pyruvate dehydrogenase (SMP00807)

Proteins:
1-acyl-sn-glycerol-3-phosphate acyltransferase (plsC, P26647); Glycerol-3-phosphate dehydrogenase [NAD(P)+] (gpsA, P0A6S7); CDP-diacylglycerol--serine O-phosphatidyltransferase (pssA, P23830); Acyl carrier protein (acpP, P0A6A8); Glycerol-3-phosphate acyltransferase (plsB, P0A7A7); CDP-diacylglycerol--glycerol-3-phosphate 3-phosphatidyltransferase (pgsA, P0ABF8); cardiolipin synthase c (clsC, P75919); Phosphatidate cytidylyltransferase (cdsA, P0ABG1)

Metabolites:
CDP-DG(19:1(9Z)/18:1(9Z)); CL(18:1(9Z)/17:0cycw7c/14:0/14:0); Coenzyme A; Cytidine monophosphate; Cytidine triphosphate; DG(19:1(9Z)/18:1(9Z)/0:0); Dihydroxyacetone phosphate; Ethanolamine; Glycerol 3-phosphate; Hydrogen Ion; L-Serine; LPA(18:1(9Z)/0:0); NADP; NADPH; Octadecenoyl-CoA (N-C18:1CoA); PE(17:0cycw7c/17:0cycw7c); PG(18:1(9Z)/14:0(3-OH)); PGP(18:1(9Z)/18:1(9Z)); PS(19:iso/18:1(9Z)); Pyrophosphate; Stearoyl-CoA

References:
PMID 26443744, PMID 8041620, PMID 9278503, PMID 16738553, PMID 10074094, PMID 6251087, PMID 6997313, PMID 1557036, PMID 2995358, PMID 2002065, PMID 9205837, PMID 3042771, PMID 7610040, PMID 3003065, PMID 8195097, PMID 9097040, PMID 2846511, PMID 8940025